Metabolic pathways - Spinacia oleracea (spinach) (part 5 of 13)
KEGG pathway soe01100
Organism: Spinacia oleracea (spinach) (Eukaryotes > Plants > Eudicots > Goosefoot family)
Derived from the reference map by orthology, which does not show that the pathway is active here.
Only part of this genome's gene assignments is listed here.

[N-glycan precursor trimming (module M00073, complete in this genome)]
Step 5: (GlcNAc)2 (Man)8 (Asn)1 <=> (GlcNAc)2 (Man)5 (Asn)1. G10694 + 3 H2O <=> G00012 + 3 D-Mannose (R12479, EC 3.2.1.113). Catalysed by mannosyl-oligosaccharide alpha-1,2-mannosidase: 110785566.

[Glycogen biosynthesis, glucose-1P => glycogen/starch (module M00854, complete in this genome)]
Step 1: D-Glucose 1-phosphate <=> UDP-glucose. UTP + D-Glucose 1-phosphate <=> Diphosphate + UDP-glucose (R00289, EC 2.7.7.64, 2.7.7.9). Catalysed by UTP--glucose-1-phosphate uridylyltransferase: 110795345; UDP-sugar pyrophosphorylase: 110782013; UTP---glucose-1-phosphate uridylyltransferase: 110781878.
Step 2: UDP-glucose <=> Amylose. UDP-glucose + Amylose <=> UDP + Amylose (R00292, EC 2.4.1.242). Catalysed by granule-bound starch synthase: 110796039, 110796565.
Step 3: From the substrate of step 1: D-Glucose 1-phosphate <=> ADP-glucose. ATP + D-Glucose 1-phosphate <=> Diphosphate + ADP-glucose (R00948, EC 2.7.7.27). Catalysed by glucose-1-phosphate adenylyltransferase: 110775533, 110792277, 110794950, 110800746, 110803086.
Step 4: ADP-glucose <=> Amylose. ADP-glucose + Amylose <=> ADP + Amylose (R02421, EC 2.4.1.21, 2.4.1.242). Catalysed by starch synthase: 110777319, 110777890, 110783120, 110789781, 110799648, 110804140; granule-bound starch synthase: 110796039, 110796565.
Step 5: Amylose <=> Starch (R02110, EC 2.4.1.18). Catalysed by 1,4-alpha-glucan branching enzyme: 110785190, 110792234, 110804593.

[Molybdenum cofactor biosynthesis, GTP => molybdenum cofactor (module M00880, complete in this genome)]
Step 1: GTP <=> (8S)-3',8-Cyclo-7,8-dihydroguanosine 5'-triphosphate. GTP + S-Adenosyl-L-methionine + Reduced acceptor <=> (8S)-3',8-Cyclo-7,8-dihydroguanosine 5'-triphosphate + 5'-Deoxyadenosine + L-Methionine + Acceptor (R09394, EC 4.1.99.22). Catalysed by GTP 3',8-cyclase: 110805770.
Step 2: (8S)-3',8-Cyclo-7,8-dihydroguanosine 5'-triphosphate <=> Precursor Z. (8S)-3',8-Cyclo-7,8-dihydroguanosine 5'-triphosphate + H2O <=> Precursor Z + Diphosphate (R11372, EC 4.6.1.17). Catalysed by cyclic pyranopterin monophosphate synthase: 110785035.
Step 3: Precursor Z <=> Molybdopterin. Precursor Z + 2 Thiocarboxy-[sulfur-carrier protein] <=> Molybdopterin + 2 Sulfur-carrier protein (R09395, EC 2.8.1.12). Catalysed by molybdopterin synthase catalytic subunit: 110783243, 110783351.
Step 4: Molybdopterin <=> Adenylated molybdopterin. ATP + Molybdopterin <=> Diphosphate + Adenylated molybdopterin (R09726, EC 2.7.7.75). Catalysed by gephyrin: 110798600.
Step 5: Adenylated molybdopterin <=> Molybdoenzyme molybdenum cofactor. Adenylated molybdopterin + Molybdate <=> Molybdoenzyme molybdenum cofactor + AMP + H2O (R09735, EC 2.10.1.1). Catalysed by gephyrin: 110798600.

[Adenine ribonucleotide biosynthesis, IMP => ADP,ATP (module M00049, complete in this genome)]
Step 1: IMP <=> N6-(1,2-Dicarboxyethyl)-AMP. GTP + IMP + L-Aspartate <=> GDP + Orthophosphate + N6-(1,2-Dicarboxyethyl)-AMP (R01135, EC 6.3.4.4). Catalysed by adenylosuccinate synthase: 110782081.
Step 2: N6-(1,2-Dicarboxyethyl)-AMP <=> AMP. N6-(1,2-Dicarboxyethyl)-AMP <=> Fumarate + AMP (R01083, EC 4.3.2.2). Catalysed by adenylosuccinate lyase: 110803287.
Step 3: AMP <=> ADP. ATP + AMP <=> 2 ADP (R00127, EC 2.7.4.3). Catalysed by adenylate kinase: 110786006, 110787307, 110787310, 110790117, 110790577, 110792993, 110799886, 110801950; adenylate kinase: 110802747.
Step 4: ADP <=> ATP. ATP + NDP <=> ADP + Nucleoside triphosphate (R00331, EC 2.7.4.6). Catalysed by nucleoside-diphosphate kinase: 110774835, 110803934.

[C1-unit interconversion, prokaryotes (module M00140, complete in this genome)]
Step 1: Tetrahydrofolate <=> 5,10-Methylenetetrahydrofolate. Reaction R00945 (110789254, 110791035, 110796500, 110798990, 110799021), as in step 6 of module M00532.
Step 2: 5,10-Methylenetetrahydrofolate <=> 5,10-Methenyltetrahydrofolate. 5,10-Methylenetetrahydrofolate + NADP+ <=> 5,10-Methenyltetrahydrofolate + NADPH (R01220, EC 1.5.1.5). Catalysed by methylenetetrahydrofolate dehydrogenase (NADP+) / methenyltetrahydrofolate cyclohydrolase: 110788131, 110789144, 110792001, 110802077.
Step 3: 5,10-Methenyltetrahydrofolate <=> 10-Formyltetrahydrofolate. 5,10-Methenyltetrahydrofolate + H2O <=> 10-Formyltetrahydrofolate + H+ (R01655, EC 3.5.4.9). Catalysed by methylenetetrahydrofolate dehydrogenase (NADP+) / methenyltetrahydrofolate cyclohydrolase: 110788131, 110789144, 110792001, 110802077.
Step 4: 10-Formyltetrahydrofolate <=> Tetrahydrofolate. Tetrahydrofolate + Formate + ATP <=> ADP + Orthophosphate + 10-Formyltetrahydrofolate (R00943, EC 6.3.4.3). Catalysed by formate--tetrahydrofolate ligase: 110797363.

[Abscisic acid biosynthesis, plants, 9'-cis-neoxanthin/9-cis-violaxanthin => abscisic acid (module M00372, complete in this genome)]
Step 1: 9'-cis-Neoxanthin <=> Xanthoxin. 9'-cis-Neoxanthin + Oxygen <=> Xanthoxin + C25-Allenic-apo-aldehyde (R06952, EC 1.13.11.51). Catalysed by 9-cis-epoxycarotenoid dioxygenase: 110791327, 110791467, 110798853, 110805680.
Step 2: New starting compound: 9-cis-Violaxanthin <=> Xanthoxin. 9-cis-Violaxanthin + Oxygen <=> Xanthoxin + C25-Epoxy-apo-aldehyde (R06953, EC 1.13.11.51). Catalysed by 9-cis-epoxycarotenoid dioxygenase: 110791327, 110791467, 110798853, 110805680.
Step 3: Xanthoxin <=> Abscisic aldehyde. Xanthoxin + NAD+ <=> Abscisic aldehyde + NADH + H+ (R06954, EC 1.1.1.288). Catalysed by xanthoxin dehydrogenase: 110784079, 110784166.
Step 4: Abscisic aldehyde <=> Abscisate. Abscisic aldehyde + H2O + Oxygen <=> Abscisate + Hydrogen peroxide (R06957, EC 1.2.3.14). Catalysed by abscisic-aldehyde oxidase: 110803363.

[C4-dicarboxylic acid cycle, NADP - malic enzyme type (module M00172, complete in this genome)]
Step 1: Phosphoenolpyruvate <=> Oxaloacetate. Reaction R00345 (110782664, 110789583, 110804099), as in step 1 of module M00171.
Step 2: Oxaloacetate <=> (S)-Malate. (S)-Malate + NADP+ <=> Oxaloacetate + NADPH + H+ (R00343, EC 1.1.1.82). Catalysed by malate dehydrogenase (NADP+): 110802517.
Step 3: (S)-Malate <=> Pyruvate + CO2. (S)-Malate + NADP+ <=> Pyruvate + CO2 + NADPH + H+ (R00216, EC 1.1.1.40). Catalysed by malate dehydrogenase (oxaloacetate-decarboxylating)(NADP+): 110775863, 110787437, 110788262.
Step 4: Pyruvate <=> Phosphoenolpyruvate. Reaction R00206 (110787648), as in step 8 of module M00171.

[Glycine cleavage system (module M00621, complete in this genome)]
Step 1: Glycine + Lipoylprotein <=> [Protein]-S8-aminomethyldihydrolipoyllysine + CO2 (R03425, EC 1.4.4.2). Catalysed by glycine cleavage system P protein (glycine dehydrogenase): 110778027.
Step 2: [Protein]-S8-aminomethyldihydrolipoyllysine + Tetrahydrofolate <=> Dihydrolipoylprotein + 5,10-Methylenetetrahydrofolate + Ammonia (R04125, EC 2.1.2.10). Catalysed by glycine cleavage system T protein (aminomethyltransferase): 110777111.
Step 3: Dihydrolipoylprotein <=> Lipoylprotein. Dihydrolipoylprotein + NAD+ <=> Lipoylprotein + NADH + H+ (R03815, EC 1.8.1.4). Catalysed by dihydrolipoyl dehydrogenase: 110774724, 110778144.
Step 4: From the substrate of step 2: Glycine + Tetrahydrofolate <=> Ammonia + 5,10-Methylenetetrahydrofolate. Reaction R01221 (110778027, 110774724, 110778144, 110777111, 110781860, 110792339), as in step 10 of module M00532.

[Leucine biosynthesis, 2-oxoisovalerate => 2-oxoisocaproate (module M00432, complete in this genome)]
Step 1: 3-Methyl-2-oxobutanoic acid + Acetyl-CoA <=> alpha-Isopropylmalate. alpha-Isopropylmalate + CoA <=> Acetyl-CoA + 3-Methyl-2-oxobutanoic acid + H2O (R01213, EC 2.3.3.13). Catalysed by 2-isopropylmalate synthase: 110779562.
Step 2: alpha-Isopropylmalate => (2R,3S)-3-Isopropylmalate. alpha-Isopropylmalate <=> 2-Isopropylmaleate + H2O (R03968, EC 4.2.1.33). Catalysed by 3-isopropylmalate/(R)-2-methylmalate dehydratase large subunit: 110782681, 110794276; 3-isopropylmalate/(R)-2-methylmalate dehydratase small subunit: 110794763, 110795714. Then: (2R,3S)-3-Isopropylmalate <=> 2-Isopropylmaleate + H2O (R04001, EC 4.2.1.33). Catalysed by 3-isopropylmalate/(R)-2-methylmalate dehydratase large subunit: 110782681, 110794276; 3-isopropylmalate/(R)-2-methylmalate dehydratase small subunit: 110794763, 110795714.
Step 3: (2R,3S)-3-Isopropylmalate <=> 4-Methyl-2-oxopentanoate. (2R,3S)-3-Isopropylmalate + NAD+ <=> (2S)-2-Isopropyl-3-oxosuccinate + NADH + H+ (R04426, EC 1.1.1.85). Catalysed by 3-isopropylmalate dehydrogenase: 110784257. Then: 4-Methyl-2-oxopentanoate + CO2 <=> (2S)-2-Isopropyl-3-oxosuccinate (R01652). Non-enzymatic.

[Fatty acid biosynthesis, initiation (module M00082, complete in this genome)]
Step 1: Acetyl-CoA <=> Malonyl-CoA. ATP + Acetyl-CoA + HCO3- <=> ADP + Orthophosphate + Malonyl-CoA (R00742, EC 6.4.1.2). Catalysed by acetyl-CoA carboxylase, biotin carboxylase subunit: 110806042; acetyl-CoA carboxylase carboxyl transferase subunit alpha: 110789182, 110798415; acetyl-CoA carboxylase carboxyl transferase subunit beta: accD (2715574); acetyl-CoA carboxylase biotin carboxyl carrier protein: 110779201, 110784379; acetyl-CoA carboxylase / biotin carboxylase 1: 110793695.
Step 2: Malonyl-CoA <=> Malonyl-[acyl-carrier protein]. Malonyl-CoA + Acyl-carrier protein <=> CoA + Malonyl-[acyl-carrier protein] (R01626, EC 2.3.1.39). Catalysed by [acyl-carrier-protein] S-malonyltransferase: 110775459.
Step 3: From the substrate of step 1: Acetyl-CoA <=> Acetyl-[acyl-carrier protein]. Reaction R01624.
Step 4: Acetyl-[acyl-carrier protein] + Malonyl-[acyl-carrier protein] <=> Acetoacetyl-[acp]. Reaction R04355 (110791476, 110800167, 110804185), as in step 1 of module M00083.
* Alternative to steps 3-4: Acetyl-CoA + Malonyl-[acyl-carrier protein] <=> Acetoacetyl-[acp]. Acetyl-CoA + Malonyl-[acyl-carrier protein] <=> Acetoacetyl-[acp] + CoA + CO2 (R10707, EC 2.3.1.180). Catalysed by 3-oxoacyl-[acyl-carrier-protein] synthase III: 110776601, 110795241.

[Triacylglycerol biosynthesis (module M00089, complete in this genome)]
Step 1: sn-Glycerol 3-phosphate <=> 1-Acyl-sn-glycerol 3-phosphate. sn-Glycerol 3-phosphate + Acyl-CoA <=> 1-Acyl-sn-glycerol 3-phosphate + CoA (R00851, EC 2.3.1.15). Catalysed by glycerol-3-phosphate O-acyltransferase: 110791570; glycerol-3-phosphate O-acyltransferase 3/4: 110788208, 110788238; glycerol-3-phosphate acyltransferase: 110775074, 110775185, 110775740, 110784307, 110787906, 110789697.
Step 2: 1-Acyl-sn-glycerol 3-phosphate <=> Phosphatidate. Phosphatidate + CoA <=> 1-Acyl-sn-glycerol 3-phosphate + Acyl-CoA (R02241, EC 2.3.1.51). Catalysed by 1-acyl-sn-glycerol-3-phosphate acyltransferase: 110782327; lysocardiolipin and lysophospholipid acyltransferase: 110785248, 110806248; lysophospholipid acyltransferase: 110782469; lysophosphatidic acid acyltransferase / lysophosphatidylinositol acyltransferase: 110786996, 110801603; TAG lipase / steryl ester hydrolase / phospholipase A2 / LPA acyltransferase: 110804699.
Step 3: Phosphatidate <=> 1,2-Diacyl-sn-glycerol. Phosphatidate + H2O <=> 1,2-Diacyl-sn-glycerol + Orthophosphate (R02239, EC 3.1.3.4). Catalysed by phosphatidate phosphatase LPIN: 110786694, 110796384.
Step 4: 1,2-Diacyl-sn-glycerol <=> Triacylglycerol. Triacylglycerol + CoA <=> 1,2-Diacyl-sn-glycerol + Acyl-CoA (R02251, EC 2.3.1.20). Catalysed by diacylglycerol O-acyltransferase 1: 110797728; diacylglycerol O-acyltransferase 2, plant: 110789195; diacylglycerol O-acyltransferase 3, plant: 110792414; diacylglycerol/phytol O-acyltransferase: 110778109, 110778111, 110788371.

[Lipoic acid biosynthesis, plants and bacteria, octanoyl-ACP => dihydrolipoyl-E2/H (module M00881, complete in this genome)]
Step 1: Octanoyl-[acp] <=> [Lipoyl-carrier protein E2]-N6-octanoyl-L-lysine. Octanoyl-[acp] + Lipoyl-carrier protein E2 <=> [Lipoyl-carrier protein E2]-N6-octanoyl-L-lysine + Acyl-carrier protein (R12427, EC 2.3.1.181). Catalysed by lipoyl(octanoyl) transferase: 110795642.
Step 2: [Lipoyl-carrier protein E2]-N6-octanoyl-L-lysine <=> Enzyme N6-(dihydrolipoyl)lysine. [Lipoyl-carrier protein E2]-N6-octanoyl-L-lysine + [Fe-S] cluster scaffold protein carrying a [4Fe-4S]2+ cluster + 2 S-Adenosyl-L-methionine + 2 Reduced [2Fe-2S] ferredoxin + 8 H+ <=> Enzyme N6-(dihydrolipoyl)lysine + [Fe-S] cluster scaffold protein + 2 Hydrogen sulfide + 4 Fe2+ + 2 L-Methionine + 2 5'-Deoxyadenosine + 2 Oxidized [2Fe-2S] ferredoxin (R12423, EC 2.8.1.8). Catalysed by lipoyl synthase: 110787532, 110802694.
Step 3: From the substrate of step 1: Octanoyl-[acp] <=> [Glycine cleavage system H]-N6-octanoyl-L-lysine. Octanoyl-[acp] + Glycine cleavage system H <=> [Glycine cleavage system H]-N6-octanoyl-L-lysine + Acyl-carrier protein (R12428, EC 2.3.1.181). Catalysed by lipoyl(octanoyl) transferase: 110795642; lipoyl(octanoyl) transferase 2: 110802252.
Step 4: [Glycine cleavage system H]-N6-octanoyl-L-lysine <=> Dihydrolipoylprotein. [Glycine cleavage system H]-N6-octanoyl-L-lysine + [Fe-S] cluster scaffold protein carrying a [4Fe-4S]2+ cluster + 2 S-Adenosyl-L-methionine + 2 Reduced [2Fe-2S] ferredoxin + 8 H+ <=> Dihydrolipoylprotein + [Fe-S] cluster scaffold protein + 2 Hydrogen sulfide + 4 Fe2+ + 2 L-Methionine + 2 5'-Deoxyadenosine + 2 Oxidized [2Fe-2S] ferredoxin (R12424, EC 2.8.1.8). Catalysed by lipoyl synthase: 110787532, 110802694.

[UDP-GlcNAc biosynthesis, eukaryotes, Fru-6P => UDP-GlcNAc (module M00892, complete in this genome)]
Step 1: D-Fructose 6-phosphate <=> D-Glucosamine 6-phosphate. L-Glutamine + D-Fructose 6-phosphate <=> L-Glutamate + D-Glucosamine 6-phosphate (R00768, EC 2.6.1.16). Catalysed by glutamine---fructose-6-phosphate transaminase (isomerizing): 110803885.
Step 2: D-Glucosamine 6-phosphate <=> N-Acetyl-D-glucosamine 6-phosphate. Acetyl-CoA + D-Glucosamine 6-phosphate <=> CoA + N-Acetyl-D-glucosamine 6-phosphate (R02058, EC 2.3.1.4). Catalysed by glucosamine-phosphate N-acetyltransferase: 110795599.
Step 3: N-Acetyl-D-glucosamine 6-phosphate <=> N-Acetyl-alpha-D-glucosamine 1-phosphate (R08193, EC 5.4.2.3). Catalysed by phosphoacetylglucosamine mutase: 110781520, 110792552.
Step 4: N-Acetyl-alpha-D-glucosamine 1-phosphate <=> UDP-N-acetyl-alpha-D-glucosamine. UTP + N-Acetyl-alpha-D-glucosamine 1-phosphate <=> Diphosphate + UDP-N-acetyl-alpha-D-glucosamine (R00416, EC 2.7.7.23). Catalysed by UDP-N-acetylglucosamine/UDP-N-acetylgalactosamine diphosphorylase: 110797037, 110802629.

[Phenylalanine biosynthesis, chorismate => arogenate => phenylalanine (module M00910, complete in this genome)]
Step 1: Chorismate <=> Prephenate (R01715, EC 5.4.99.5). Catalysed by chorismate mutase: 110788537, 110803336.
Step 2: Prephenate <=> L-Arogenate. Oxaloacetate + L-Arogenate <=> L-Aspartate + Prephenate (R01731, EC 2.6.1.78). Catalysed by bifunctional aspartate aminotransferase and glutamate/aspartate-prephenate aminotransferase: 110797171. Alternatively: L-Arogenate + 2-Oxoglutarate <=> Prephenate + L-Glutamate (R07276, EC 2.6.1.79). Catalysed by bifunctional aspartate aminotransferase and glutamate/aspartate-prephenate aminotransferase: 110797171.
Step 3: L-Arogenate <=> L-Phenylalanine. L-Arogenate <=> L-Phenylalanine + H2O + CO2 (R00691, EC 4.2.1.51, 4.2.1.91). Catalysed by arogenate/prephenate dehydratase: 110778156, 110790170, 110790241.

[Proline metabolism (module M00972, complete in this genome)]
Step 1: L-Ornithine <=> L-Glutamate 5-semialdehyde. L-Ornithine + 2-Oxoglutarate <=> L-Glutamate 5-semialdehyde + L-Glutamate (R00667, EC 2.6.1.13). Catalysed by ornithine--oxo-acid transaminase: 110789057.
Step 2: L-Glutamate 5-semialdehyde <=> (S)-1-Pyrroline-5-carboxylate. L-Glutamate 5-semialdehyde <=> (S)-1-Pyrroline-5-carboxylate + H2O (R03314). Non-enzymatic.
Step 3: (S)-1-Pyrroline-5-carboxylate <=> L-Proline. L-Proline + NAD+ <=> (S)-1-Pyrroline-5-carboxylate + NADH + H+ (R01248, EC 1.5.1.2). Catalysed by pyrroline-5-carboxylate reductase: 110778505. Alternatively: L-Proline + NADP+ <=> (S)-1-Pyrroline-5-carboxylate + NADPH + H+ (R01251, EC 1.5.1.2). Catalysed by pyrroline-5-carboxylate reductase: 110778505.
Step 4: L-Proline <=> (S)-1-Pyrroline-5-carboxylate. L-Proline + Quinone <=> (S)-1-Pyrroline-5-carboxylate + Hydroquinone (R01253, EC 1.5.5.2). Catalysed by proline dehydrogenase: 110786840.

[Thiamine salvage pathway, HMP/HET => TMP (module M00899, complete in this genome)]
Step 1: 5-(2-Hydroxyethyl)-4-methylthiazole <=> 4-Methyl-5-(2-phosphooxyethyl)thiazole. ATP + 5-(2-Hydroxyethyl)-4-methylthiazole <=> ADP + 4-Methyl-5-(2-phosphooxyethyl)thiazole (R04448, EC 2.7.1.50). Catalysed by hydroxyethylthiazole kinase: 110798250.
Step 2: New starting compound: 4-Amino-5-hydroxymethyl-2-methylpyrimidine <=> 4-Amino-2-methyl-5-(phosphooxymethyl)pyrimidine. ATP + 4-Amino-5-hydroxymethyl-2-methylpyrimidine <=> ADP + 4-Amino-2-methyl-5-(phosphooxymethyl)pyrimidine (R03471, EC 2.7.1.49). Catalysed by hydroxymethylpyrimidine kinase / phosphomethylpyrimidine kinase / thiamine-phosphate diphosphorylase: 110798103.
Step 3: 4-Amino-2-methyl-5-(phosphooxymethyl)pyrimidine <=> 4-Amino-5-hydroxymethyl-2-methylpyrimidine diphosphate. Reaction R04509 (110798103), as in step 4 of module M00897.
Step 4: 4-Amino-5-hydroxymethyl-2-methylpyrimidine diphosphate + 4-Methyl-5-(2-phosphooxyethyl)thiazole <=> Thiamin monophosphate. 4-Amino-5-hydroxymethyl-2-methylpyrimidine diphosphate + 4-Methyl-5-(2-phosphooxyethyl)thiazole <=> Diphosphate + Thiamin monophosphate (R03223, EC 2.5.1.3). Catalysed by hydroxymethylpyrimidine kinase / phosphomethylpyrimidine kinase / thiamine-phosphate diphosphorylase: 110798103.

[Lutein biosynthesis, plants, lycopene => lutein (module M01040, complete in this genome)]
Step 1: Lycopene <=> delta-Carotene (R06963, EC 5.5.1.18). Catalysed by lycopene epsilon-cyclase: 110791410.
Step 2: delta-Carotene <=> alpha-Carotene (R06962, EC 5.5.1.19). Catalysed by lycopene beta-cyclase: 110797905.
Step 3: alpha-Carotene <=> Zeinoxanthin. alpha-Carotene + 2 Reduced ferredoxin + H+ + Oxygen <=> Zeinoxanthin + 2 Oxidized ferredoxin + H2O (R07530, EC 1.14.15.24, 1.14.-.-). Catalysed by beta-carotene 3-hydroxylase: 110784117; beta-ring hydroxylase: 110796703.
Step 4: Zeinoxanthin <=> Lutein. Zeinoxanthin + [Reduced NADPH---hemoprotein reductase] + Oxygen <=> Lutein + [Oxidized NADPH---hemoprotein reductase] + H2O (R07531, EC 1.14.14.158). Catalysed by carotenoid epsilon hydroxylase: 110788578.

[Xanthophyll cycle (module M01046, complete in this genome)]
Step 1: Violaxanthin <=> Antheraxanthin. Violaxanthin + Ascorbate <=> Antheraxanthin + Dehydroascorbate + H2O (R07178, EC 1.23.5.1). Catalysed by violaxanthin de-epoxidase: 110792983.
Step 2: Antheraxanthin <=> Zeaxanthin. Antheraxanthin + Ascorbate <=> Zeaxanthin + Dehydroascorbate + H2O (R07179, EC 1.23.5.1). Catalysed by violaxanthin de-epoxidase: 110792983.
Step 3: Zeaxanthin <=> Antheraxanthin. Zeaxanthin + 2 Reduced ferredoxin + 2 H+ + Oxygen <=> Antheraxanthin + 2 Oxidized ferredoxin + H2O (R06946, EC 1.14.15.21). Catalysed by zeaxanthin epoxidase: 110777504.
Step 4: Antheraxanthin <=> Violaxanthin. Antheraxanthin + 2 Reduced ferredoxin + 2 H+ + Oxygen <=> Violaxanthin + 2 Oxidized ferredoxin + H2O (R06947, EC 1.14.15.21). Catalysed by zeaxanthin epoxidase: 110777504.

[Zeaxanthin biosynthesis, lycopene => beta-carotene => zeaxanthin (module M01045, complete in this genome)]
Step 1: Lycopene <=> gamma-Carotene (R05341, EC 5.5.1.19). Catalysed by lycopene beta-cyclase: 110797905.
Step 2: gamma-Carotene <=> beta-Carotene (R03824, EC 5.5.1.19). Catalysed by lycopene beta-cyclase: 110797905.
Step 3: beta-Carotene => beta-Cryptoxanthin. beta-Carotene + 2 Reduced ferredoxin + H+ + Oxygen <=> beta-Cryptoxanthin + 2 Oxidized ferredoxin + H2O (R07558, EC 1.14.15.24, 1.14.-.-). Catalysed by beta-carotene 3-hydroxylase: 110784117; beta-ring hydroxylase: 110796703.
Step 4: beta-Cryptoxanthin => Zeaxanthin. beta-Cryptoxanthin + 2 Reduced ferredoxin + H+ + Oxygen <=> Zeaxanthin + 2 Oxidized ferredoxin + H2O (R07559, EC 1.14.15.24, 1.14.-.-). Catalysed by beta-carotene 3-hydroxylase: 110784117; beta-ring hydroxylase: 110796703.

[Serine biosynthesis, glycerate-3P => serine (module M00020, complete in this genome)]
Step 1: 3-Phospho-D-glycerate <=> 3-Phosphonooxypyruvate. 3-Phospho-D-glycerate + NAD+ <=> 3-Phosphonooxypyruvate + NADH + H+ (R01513, EC 1.1.1.95). Catalysed by D-3-phosphoglycerate dehydrogenase / 2-oxoglutarate reductase: 110779662, 110799441.
Step 2: 3-Phosphonooxypyruvate <=> O-Phospho-L-serine. O-Phospho-L-serine + 2-Oxoglutarate <=> 3-Phosphonooxypyruvate + L-Glutamate (R04173, EC 2.6.1.52). Catalysed by phosphoserine aminotransferase: PSA (110788367).
Step 3: O-Phospho-L-serine <=> L-Serine. O-Phospho-L-serine + H2O <=> L-Serine + Orthophosphate (R00582, EC 3.1.3.3). Catalysed by phosphoserine phosphatase: 110795639.

[GABA (gamma-Aminobutyrate) shunt (module M00027, complete in this genome)]
Step 1: L-Glutamate <=> 4-Aminobutanoate. L-Glutamate <=> 4-Aminobutanoate + CO2 (R00261, EC 4.1.1.15). Catalysed by glutamate decarboxylase: 110783498, 110783500, 110796539, 110799192.
Step 2: 4-Aminobutanoate <=> Succinate semialdehyde. 4-Aminobutanoate + Pyruvate <=> Succinate semialdehyde + L-Alanine (R10178, EC 2.6.1.96). Catalysed by 4-aminobutyrate---pyruvate transaminase: 110783525, 110783560.
Step 3: Succinate semialdehyde <=> Succinate. Succinate semialdehyde + NAD+ + H2O <=> Succinate + NADH + H+ (R00713, EC 1.2.1.24). Catalysed by succinate-semialdehyde dehydrogenase, mitochondrial: 110803266.

[Ethylene biosynthesis, methionine => ethylene (module M00368, complete in this genome)]
Step 1: L-Methionine <=> S-Adenosyl-L-methionine. Reaction R00177 (110776268, 110797259), as in step 1 of module M00034.
Step 2: S-Adenosyl-L-methionine <=> 1-Aminocyclopropane-1-carboxylate. S-Adenosyl-L-methionine <=> 1-Aminocyclopropane-1-carboxylate + 5'-Methylthioadenosine (R00179, EC 4.4.1.14). Catalysed by 1-aminocyclopropane-1-carboxylate synthase: 110778359, 110803641; 1-aminocyclopropane-1-carboxylate synthase 1/2/6: 110779500, 110805592.
Step 3: 1-Aminocyclopropane-1-carboxylate <=> Ethylene. 1-Aminocyclopropane-1-carboxylate + Ascorbate + Oxygen <=> Ethylene + Cyanide ion + Dehydroascorbate + CO2 + 2 H2O (R07214, EC 1.14.17.4). Catalysed by aminocyclopropanecarboxylate oxidase: 110777334, 110779136, 110781996, 110803795.

[C10-C20 isoprenoid biosynthesis, bacteria (module M00364, complete in this genome)]
Step 1: Dimethylallyl diphosphate + Isopentenyl diphosphate <=> Geranyl diphosphate. Dimethylallyl diphosphate + Isopentenyl diphosphate <=> Diphosphate + Geranyl diphosphate (R01658, EC 2.5.1.1). Catalysed by farnesyl diphosphate synthase: 110782060, 110782066, 110800321; geranylgeranyl diphosphate synthase, type II: 110787515, 110789315; geranyl diphosphate synthase: 110785863, 110788444, 110804837.
Step 2: Geranyl diphosphate + Isopentenyl diphosphate <=> trans,trans-Farnesyl diphosphate. Geranyl diphosphate + Isopentenyl diphosphate <=> Diphosphate + trans,trans-Farnesyl diphosphate (R02003, EC 2.5.1.10). Catalysed by farnesyl diphosphate synthase: 110782060, 110782066, 110800321; geranylgeranyl diphosphate synthase, type II: 110787515, 110789315.
Step 3: trans,trans-Farnesyl diphosphate + Isopentenyl diphosphate <=> Geranylgeranyl diphosphate. trans,trans-Farnesyl diphosphate + Isopentenyl diphosphate <=> Diphosphate + Geranylgeranyl diphosphate (R02061, EC 2.5.1.29). Catalysed by geranylgeranyl diphosphate synthase, type II: 110787515, 110789315.

[Inositol phosphate metabolism, Ins(1,3,4)P3 => phytate (module M00132, complete in this genome)]
Step 1: 1D-myo-Inositol 1,3,4-trisphosphate <=> 1D-myo-Inositol 1,3,4,6-tetrakisphosphate. ATP + 1D-myo-Inositol 1,3,4-trisphosphate <=> ADP + 1D-myo-Inositol 1,3,4,6-tetrakisphosphate (R03429, EC 2.7.1.159). Catalysed by inositol-1,3,4-trisphosphate 5/6-kinase / inositol-tetrakisphosphate 1-kinase: 110786125, 110791914, 110794403, 110797685, 110804679; inositol-1,3,4-trisphosphate 5/6-kinase: 110794956.
Step 2: 1D-myo-Inositol 1,3,4,6-tetrakisphosphate <=> 1D-myo-Inositol 1,3,4,5,6-pentakisphosphate. ATP + 1D-myo-Inositol 1,3,4,6-tetrakisphosphate <=> ADP + 1D-myo-Inositol 1,3,4,5,6-pentakisphosphate (R03478, EC 2.7.1.140). Catalysed by inositol-polyphosphate multikinase: 110796953, 110802731.
Step 3: 1D-myo-Inositol 1,3,4,5,6-pentakisphosphate <=> Phytic acid. Phytic acid + ADP <=> 1D-myo-Inositol 1,3,4,5,6-pentakisphosphate + ATP (R05202, EC 2.7.1.158). Catalysed by inositol-pentakisphosphate 2-kinase: 110792275, 110795560.

[Flavonoid biosynthesis, naringenin => pelargonidin (module M00138, complete in this genome)]
Step 1: Naringenin <=> Dihydrokaempferol. Naringenin + 2-Oxoglutarate + Oxygen <=> Dihydrokaempferol + Succinate + CO2 (R02444, EC 1.14.11.9). Catalysed by naringenin 3-dioxygenase: 110799526, 110799527, 110800737.
Step 2: Dihydrokaempferol <=> cis-3,4-Leucopelargonidin. cis-3,4-Leucopelargonidin + NADP+ <=> Dihydrokaempferol + NADPH + H+ (R03123, EC 1.1.1.219). Catalysed by bifunctional dihydroflavonol 4-reductase/flavanone 4-reductase: 110794664.
Step 3: cis-3,4-Leucopelargonidin <=> Pelargonidin. cis-3,4-Leucopelargonidin + 2-Oxoglutarate + Oxygen <=> Pelargonidin + Succinate + CO2 + 2 H2O (R04276, EC 1.14.20.4). Catalysed by anthocyanidin synthase: 110784326.

[Proline biosynthesis, glutamate => proline (module M00015, complete in this genome)]
Step 1: L-Glutamate <=> L-Glutamyl 5-phosphate. ATP + L-Glutamate <=> ADP + L-Glutamyl 5-phosphate (R00239, EC 2.7.2.11). Catalysed by delta-1-pyrroline-5-carboxylate synthetase: 110785480.
Step 2: L-Glutamyl 5-phosphate <=> L-Glutamate 5-semialdehyde. L-Glutamate 5-semialdehyde + Orthophosphate + NADP+ <=> L-Glutamyl 5-phosphate + NADPH + H+ (R03313, EC 1.2.1.41). Catalysed by delta-1-pyrroline-5-carboxylate synthetase: 110785480.
Step 3: L-Glutamate 5-semialdehyde <=> (S)-1-Pyrroline-5-carboxylate. L-Glutamate 5-semialdehyde <=> (S)-1-Pyrroline-5-carboxylate + H2O (R03314). Non-enzymatic.
Step 4: (S)-1-Pyrroline-5-carboxylate <=> L-Proline. Reaction R01251 (110778505), as in step 3 of module M00972.

[Acylglycerol degradation (module M00098, complete in this genome)]
Step 1: Triacylglycerol <=> 1,2-Diacyl-sn-glycerol. Triacylglycerol + H2O <=> 1,2-Diacyl-sn-glycerol + Fatty acid (R02250, EC 3.1.1.3). Catalysed by TAG lipase / steryl ester hydrolase / phospholipase A2 / LPA acyltransferase: 110804699.
Step 2: 1,2-Diacyl-sn-glycerol <=> 1-Acylglycerol. 1,2-Diacyl-sn-glycerol + H2O <=> 1-Acylglycerol + Fatty acid (R02687, EC 3.1.1.3). Catalysed by TAG lipase / steryl ester hydrolase / phospholipase A2 / LPA acyltransferase: 110804699.
Step 3: 1-Acylglycerol <=> Glycerol. 1-Acylglycerol + H2O <=> Glycerol + Fatty acid (R01351, EC 3.1.1.23). Catalysed by acylglycerol lipase: 110787397, 110794146, 110799628.

[Betaine biosynthesis, choline => betaine (module M00555, complete in this genome)]
Step 1: Choline <=> Betaine aldehyde. Choline + Oxygen + 2 Reduced ferredoxin + 2 H+ <=> Betaine aldehyde + 2 H2O + 2 Oxidized ferredoxin (R07409, EC 1.14.15.7). Catalysed by choline monooxygenase: 110789163, 110805105.
Step 2: Betaine aldehyde <=> Betaine. Betaine aldehyde + NAD+ + H2O <=> Betaine + NADH + 2 H+ (R02565, EC 1.2.1.8). Catalysed by betaine-aldehyde dehydrogenase: 110776899, 110776905; aldehyde dehydrogenase family 7 member A1: 110804032. Alternatively: Betaine aldehyde + NADP+ + H2O <=> Betaine + NADPH + 2 H+ (R02566, EC 1.2.1.8). Catalysed by betaine-aldehyde dehydrogenase: 110776899, 110776905; aldehyde dehydrogenase family 7 member A1: 110804032.

[Assimilatory nitrate reduction, nitrate => ammonia (module M00531, complete in this genome)]
Step 1: Nitrate <=> Nitrite. Nitrite + NAD+ + H2O <=> Nitrate + NADH + H+ (R00794, EC 1.7.1.1, 1.7.1.2). Catalysed by nitrate reductase (NAD(P)H): 110786500. Alternatively: Nitrite + NADP+ + H2O <=> Nitrate + NADPH + H+ (R00796, EC 1.7.1.2, 1.7.1.3). Catalysed by nitrate reductase (NAD(P)H): 110786500.
Step 2: Nitrite <=> Ammonia. Ammonia + 2 H2O + 6 Oxidized ferredoxin <=> Nitrite + 6 Reduced ferredoxin + 6 H+ (R00790, EC 1.7.7.1). Catalysed by ferredoxin-nitrite reductase: 110805491.

[Pectin degradation (module M00081, complete in this genome)]
Step 1: Pectin <=> Pectate. Pectin + n H2O <=> n Methanol + Pectate (R02362, EC 3.1.1.11). Catalysed by pectinesterase: 110775883, 110775917, 110776187, 110776450, 110776931, 110776935, 110778391, 110778774, 110781344, 110782262, 110782379, 110782721, 110787198, 110789718, 110790561, 110790562, 110790564, 110790967, 110791513, 110792045, 110792090, 110796485, 110796673, 110796693, 110796694, 110796695, 110796696, 110797398, 110798264, 110799979, 110799982, 110801555, 110801559, 110802997, 110803083, 110805876.
Step 2: Pectate <=> Digalacturonate. Pectate + H2O <=> Digalacturonate + Pectate (R02360, EC 3.2.1.15). Catalysed by polygalacturonase: 110776565, 110778090, 110778790, 110778791, 110778794, 110783045, 110783258, 110784636, 110786285, 110786751, 110786754, 110788920, 110791933, 110793543, 110793544, 110793546, 110795855, 110802020.
Step 3: Digalacturonate <=> D-Galacturonate. Digalacturonate + H2O <=> 2 D-Galacturonate (R07413, EC 3.2.1.67). Catalysed by galacturan 1,4-alpha-galacturonidase: 110781607, 110781733, 110782219, 110784513, 110784763, 110784843, 110785541, 110786596, 110799624, 110799820, 110801578, 110801579, 110804571, 110804933, 110805872, 130472088.

[Phosphatidylethanolamine (PE) biosynthesis, ethanolamine => PE (module M00092, complete in this genome)]
Step 1: Ethanolamine <=> Ethanolamine phosphate. ATP + Ethanolamine <=> ADP + Ethanolamine phosphate (R01468, EC 2.7.1.82). Catalysed by ethanolamine kinase: 110795001; choline/ethanolamine kinase: 110778627, 110806055.
Step 2: Ethanolamine phosphate <=> CDP-ethanolamine. CTP + Ethanolamine phosphate <=> Diphosphate + CDP-ethanolamine (R02038, EC 2.7.7.14). Catalysed by ethanolamine-phosphate cytidylyltransferase: 110787075, 110796810.
Step 3: CDP-ethanolamine <=> Phosphatidylethanolamine. CDP-ethanolamine + 1,2-Diacyl-sn-glycerol <=> CMP + Phosphatidylethanolamine (R02057, EC 2.7.8.1). Catalysed by ethanolaminephosphotransferase: 110800996.

[Arginine biosynthesis, ornithine => arginine (module M00844, complete in this genome)]
Step 1: Carbamoyl phosphate + L-Ornithine <=> L-Citrulline. Carbamoyl phosphate + L-Ornithine <=> Orthophosphate + L-Citrulline (R01398, EC 2.1.3.3). Catalysed by ornithine carbamoyltransferase: 110789105.
Step 2: L-Citrulline + L-Aspartate <=> N-(L-Arginino)succinate. ATP + L-Citrulline + L-Aspartate <=> AMP + Diphosphate + N-(L-Arginino)succinate (R01954, EC 6.3.4.5). Catalysed by argininosuccinate synthase: 110780527, 110787445.
Step 3: N-(L-Arginino)succinate <=> L-Arginine + Fumarate. N-(L-Arginino)succinate <=> Fumarate + L-Arginine (R01086, EC 4.3.2.1). Catalysed by argininosuccinate lyase: 110796517.

[UDP-Xyl/L-Ara biosynthesis, UDP-Glc => UDP-Xyl => UDP-L-Ala (module M00997, complete in this genome)]
Step 1: UDP-glucose <=> UDP-glucuronate. UDP-glucose + H2O + 2 NAD+ <=> UDP-glucuronate + 2 NADH + 2 H+ (R00286, EC 1.1.1.22). Catalysed by UDPglucose 6-dehydrogenase: 110778745, 110789869, 110795915.
Step 2: UDP-glucuronate <=> UDP-D-xylose. UDP-glucuronate <=> UDP-D-xylose + CO2 (R01384, EC 4.1.1.35). Catalysed by UDP-glucuronate decarboxylase: 110786681, 110788752, 110795999; UDP-apiose/xylose synthase: 110783700.
